Peptidoglycan biosynthesis in Brevibacterium ravenspurgense
Subsystem of 479117.4 (emmamglass/ProbioticsAndWomensHealth), a genome-scale metabolic model of Brevibacterium ravenspurgense. It holds 8 reactions and 7 genes.
The model file names no subsystems; reactions are grouped by the subsystem or pathway that their identifiers have in BiGG, VMH, KEGG or MetaCyc, so a group may be only a fragment of its pathway.
Gene identifiers with a prefix, such as blin:BLSMQ_2096, appear to be sequence matches in KEGG and can belong to other species.

1. Undecaprenyl-diphosphate phosphohydrolase, EC 3.6.1.27
   Bactoprenyl diphosphate + H2O -> Phosphate + 2 H+ + Undecaprenylphosphate  (cytosol)
   Genes: blin:BLSMQ_2096 or lgz:NCTC10812_00822

2. Udpmurac(Oyl-L-Ala-D-Gamma-Glu-L-Lys-D-Ala-D-Ala):Undecaprenyl-Phosphate Phospho-N-Acetylmuramoyl-Pentapeptide-Transferase, EC 2.7.8.13
   UDPMurAc(oyl-L-Ala-D-gamma-Glu-L-Lys-D-Ala-D-Ala) + Undecaprenylphosphate <-> MurAc(oyl-L-Ala-D-gamma-Glu-L-Lys-D-Ala-D-Ala)-diphospho- undecaprenol + UMP  (cytosol)
   Genes: blut:EW640_01950

3. Udp-N-Acetylmuramoyl-L-Alanyl-Gamma-D-Glutamyl-Meso-2,6-Diaminopimeloyl-D-Alanyl-D-Alanine:Undecaprenyl-Phosphate Phospho-N-Acetylmuramoyl-Pentapeptide-Transferase, EC 2.7.8.13
   Undecaprenylphosphate + UDP-N-acetylmuramoyl-L-alanyl-D-glutamyl-6-carboxy-L-lysyl-D-alanyl- D-alanine <-> UMP + Undecaprenyl-diphospho-N-acetylmuramoyl-L-alanyl-D-glutamyl-meso-2-6-diaminopimeloyl-D-alanyl-D-alanine  (cytosol)
   Genes: blut:EW640_01950

4. Udp-N-Acetyl-D-Glucosamine:Undecaprenyl-Diphospho-N-Acetylmuramoyl-L-Alanyl-Gamma-D-Glutamyl-Meso-2,6-Diaminopimeloyl-D-Alanyl-D-Alanine 4-Beta-N-Acetylglucosaminlytransferase, EC 2.4.1.227
   Undecaprenyl-diphospho-N-acetylmuramoyl-L-alanyl-D-glutamyl-meso-2-6-diaminopimeloyl-D-alanyl-D-alanine + UDP-N-acetylglucosamine <-> Undecaprenyl-diphospho-N-acetylmuramoyl--N-acetylglucosamine-L-ala-D-glu-meso-2-6-diaminopimeloyl-D-ala-D-ala + UDP  (cytosol)
   Genes: lxy:O159_16300 or blut:EW640_01965

5. Udp-N-Acetyl-D-Glucosamine:N-Acetyl-Alpha-D-Muramyl(Oyl-L-Ala-Gamma-D-Glu-L-Lys-D-Ala-D-Ala)-Diphosphoundecaprenol 4-Beta-N-Acetylglucosaminlytransferase, EC 2.4.1.227
   MurAc(oyl-L-Ala-D-gamma-Glu-L-Lys-D-Ala-D-Ala)-diphospho- undecaprenol + UDP-N-acetylglucosamine <-> Undecaprenyl-diphospho-N-acetylmuramoyl-(N-acetylglucosamine)-L-alanyl-gamma-D-glutamyl-L-lysyl-D-alanyl-D-alanine + UDP  (cytosol)
   Genes: lxy:O159_16300 or blut:EW640_01965

6. Udp-N-Acetylmuramoyl-L-Alanyl-D-Glutamyl-L-Lysine:Alanyl-D-Alanine Ligase (Adp-Forming), EC 6.3.2.10
   UDP-N-acetylmuramoyl-L-alanyl-D-glutamyl-L-lysine + ATP + Ala-Ala <-> UDP-N-acetylmuramoyl-L-alanyl-D-glutamyl-L-lysyl-D-alanyl-D-alanine + ADP + Phosphate + H+  (cytosol)
   Genes: blut:EW640_01945 or net:Neut_0908

7. UDP-N-acetylmuramoyl-L-alanyl-D-glutamate:L-lysine ligase, EC 6.3.2.7
   ATP + L-Lysine + UDP-N-acetylmuramoyl-L-alanyl-D-glutamate -> UDP-N-acetylmuramoyl-L-alanyl-gamma-D-glutamyl-L-lysine + ADP + Phosphate + H+  (cytosol)

8. UDP-N-acetylmuramoyl-L-alanyl-D-glutamyl-L-lysine:alanyl-D-alanine, EC 6.3.2.10
   ATP + Ala-Ala + UDP-N-acetylmuramoyl-L-alanyl-gamma-D-glutamyl-L-lysine -> UDPMurAc(oyl-L-Ala-D-gamma-Glu-L-Lys-D-Ala-D-Ala) + ADP + Phosphate + H+  (cytosol)